AGORA2 Escherichia coli KTE203: Propanoate metabolism
Organism: Escherichia coli KTE203
17 reactions and 32 genes.

reaction | equation | compartment | EC | gene rule | PMID
2-Hydroxybutyrate:NAD+ Oxidoreductase | 2-Hydroxybutyrate + NAD+ <=> 2-Oxobutanoate + H+ + NADH | cytosol | 1.1.1.27 | A15G_RS20095 | -
2-Oxobutanoate formate lyase | 2-Oxobutanoate + CoA => Formate + Propanoyl-CoA | cytosol | 2.3.1.54 | (A15G_RS01255 or A15G_RS12325 or A15G_RS18330) or A15G_RS01255 | -
2-Methylcitrate Synthase | H2O + Oxaloacetate + Propanoyl-CoA => 2-methylcitrate(3-) + CoA + H+ | cytosol | 2.3.3.5 | (WP_001285908.1 or A15G_RS14660) or A15G_RS18010 | -
2-methylcitrate dehydratase | 2-methylcitrate(3-) => (Z)-but-2-ene-1,2,3-tricarboxylate + H2O | cytosol | 4.2.1.79 | A15G_RS14655 or WP_001275861.1 | -
2-methylisocitrate dehydratase | (Z)-but-2-ene-1,2,3-tricarboxylate + H2O => (2S,3R)-3-hydroxybutane-1,2,3-tricarboxylate | cytosol | 4.2.1.99 | - | -
methylisocitrate lyase | (2S,3R)-3-hydroxybutane-1,2,3-tricarboxylate <=> Pyruvate + Succinate | cytosol | 4.1.3.30 | WP_000052173.1 or A15G_RS14665 | -
Malonyl CoA pyruvate carboxytransferase | Malonyl-CoA + Pyruvate <=> Acetyl-CoA + Oxaloacetate | cytosol | - | A15G_RS16840 | -
S 2 Methyl 3 oxopropanoyl CoA pyruvate carboxyltransferase | (S)-methylmalonyl-CoA(5-) + Pyruvate <=> Oxaloacetate + Propanoyl-CoA | cytosol | - | A15G_RS16840 | -
Propanoyl-CoA:acetyl-CoA C-acyltransferase | choloyl-CoA(4-) + Propanoyl-CoA <=> 3alpha,7alpha,12alpha-trihydroxy-24-oxo-5beta-cholestan-26-oyl-CoA(4-) + CoA | cytosol | - | WP_001361018.1 or A15G_RS14615 | -
Phosphate acetyltransferase | phosphate + Propanoyl-CoA => CoA + Propanoyl phosphate | cytosol | 2.3.1.8 | A15G_RS05170 or WP_000086722.1 | -
Propionate kinase | ADP + Propanoyl phosphate <=> ATP + Propionate | cytosol | 2.7.2.1 | (A15G_RS05175 or WP_000095707.1 or A15G_RS01250) or (WP_001297162.1 or A15G_RS01250) or (WP_001297162.1 or A15G_RS01250) | -
Acetate Coenzyme A Ligase (ADP-Forming) | ATP + CoA + Propionate => ADP + phosphate + Propanoyl-CoA | cytosol | 6.2.1.13 | (WP_000078239.1 or A15G_RS17705) and (A15G_RS14650 or WP_000010270.1) | -
Acetyl Coenzyme A Synthase (Propionate) | ATP + CoA + Propionate => AMP + Propanoyl-CoA + Diphosphate | cytosol | 6.2.1.17 | A15G_RS14650 or WP_000010270.1 | -
3-Hydroxypropionate Dehydrogenase | 3-hydroxypropionate + NAD+ <=> H+ + 3-oxopropanoate + NADH | cytosol | 1.1.1.59 | A15G_RS08735 | -
3-Oxopropanoate:NADP+ oxidoreductase (decarboxylating, CoA-acetylating) | CoA + 3-oxopropanoate + NADP+ <=> H+ + Malonyl-CoA + NADPH | cytosol | - | A15G_RS20940 or WP_001289165.1 or WP_000799956.1 | -
Acetoacetyl Coenzyme A:Acetate Coa-Transferase | Acetoacetate + ATP + CoA => Acetoacetyl-CoA + AMP + Diphosphate | cytosol | 6.2.1.16 | (WP_001295492.1 or A15G_RS07470) and unknown gene | -
Methylmalonyl-CoA mutase | Succinyl-CoA <=> (R)-methylmalonyl-CoA(5-) | cytosol | 5.4.99.2 | WP_000064246.1 or A15G_RS02290 | -